One subsystem of MEint1953_SEED_model (celawson87/reverseEcology), a genome-scale metabolic model of an organism or community that the file does not name: 10 reactions and 9 genes.
The model file names no subsystems; reactions are grouped by the subsystem or pathway that their identifiers have in BiGG, VMH, KEGG or MetaCyc, so a group may be only a fragment of its pathway.

- ATP + PAN ⇌ 4-phosphopantothenate + ADP in the cytosol_0. ATP:pantothenate 4'-phosphotransferase (EC 2.7.1.33), encoded by MEint1953_CDS_2162.
- L-Cysteine + 4-phosphopantothenate + CTP → PPi + (R)-4'-Phosphopantothenoyl-L-cysteine + CMP in the cytosol_0. phosphopantothenate-cysteine ligase (EC 6.3.2.5), encoded by MEint1953_CDS_2269.
- H+ + (R)-4'-Phosphopantothenoyl-L-cysteine → CO2 + Phosphopantetheine in the cytosol_0. N-[(R)-4'-Phosphopantothenoyl]-L-cysteine carboxy-lyase (EC 4.1.1.36), encoded by MEint1953_CDS_2269 and MEint1953_CDS_2269.
- ATP + Phosphopantetheine ⇌ Dephospho-CoA + PPi in the cytosol_0. ATP:pantetheine-4'-phosphate adenylyltransferase (EC 2.7.7.3), encoded by MEint1953_CDS_892.
- ATP + L-Cysteine + 4-phosphopantothenate → AMP + PPi + (R)-4'-Phosphopantothenoyl-L-cysteine in the cytosol_0. 4 Phosphopantothenate L cysteine ligase (EC 6.3.2.5), encoded by MEint1953_CDS_2269.
- apo-ACP + CoA ⇌ ACP + Adenosine 3-5-bisphosphate in the cytosol_0. CoA:apo-[acyl-carrier-protein] pantetheinephosphotransferase (EC 2.7.8.7), encoded by MEint1953_CDS_629.
- H+ + ALCTT + NADPH ⇌ NADP + 2,3-Dihydroxy-isovalerate in the cytosol_0. 2,3-Dihydroxy-3-methylbutanoate:NADP+ oxidoreductase (isomerizing) (EC 1.1.1.86), encoded by MEint1953_CDS_1.
- 2,3-Dihydroxy-isovalerate → 3-Methyl-2-oxobutanoate + H2O in the cytosol_0. 2,3-Dihydroxy-3-methylbutanoate hydro-lyase (EC 4.2.1.9), encoded by MEint1953_CDS_9.
- 3-Methyl-2-oxobutanoate + H2O + 5-10-Methylenetetrahydrofolate ⇌ 2-Dehydropantoate + Tetrahydrofolate in the cytosol_0. 5,10-Methylenetetrahydrofolate:3-methyl-2-oxobutanoate (EC 2.1.2.11), encoded by MEint1953_CDS_723 or MEint1953_CDS_816.
- NADP + Pantoate ⇌ H+ + 2-Dehydropantoate + NADPH in the cytosol_0. Pantoate NADP 2 oxidoreductase (EC 1.1.1.169), encoded by MEint1953_CDS_215 or MEint1953_CDS_1.

Genes: MEint1953_CDS_2269, MEint1953_CDS_9, MEint1953_CDS_2162, MEint1953_CDS_629, MEint1953_CDS_1, MEint1953_CDS_723, MEint1953_CDS_816, MEint1953_CDS_892, MEint1953_CDS_215

Subsystem: Pantothenate and CoA biosynthesis